# Cardiolipin Biosynthesis CL(i-15:0/i-15:0/i-19:0/25:0) (PW600083)

Organism: Bos taurus
Category: Metabolic
Propagated by homology from PW452141

## Reactions among these elements
1. Dihydroxyacetone phosphate + NADH => Glycerol 3-phosphate + NAD; catalyst: Glycerol-3-phosphate dehydrogenase [NAD(+)], cytoplasmic (GPD1)
2. Isopentadecanoyl-CoA + Glycerol 3-phosphate => Coenzyme A + LysoPA(i-15:0/0:0); catalyst: Glycerol-3-phosphate acyltransferase

## Proteins
Glycerol-3-phosphate dehydrogenase [NAD(+)], cytoplasmic (GPD1, Q5EA88); Glycerol-3-phosphate dehydrogenase [NAD(+)], cytoplasmic (GPD1, Q2HJE6); Phosphatidate cytidylyltransferase 2 (CDS2, A0JNC1); CDP-diacylglycerol--glycerol-3-phosphate 3-phosphatidyltransferase, mitochondrial (PGS1, Q2KJ28); Glycerol-3-phosphate acyltransferase; 1-Acyl-sn-glycerol-3-phosphate acyltransferase epsilon; Phosphatidylglycerophosphatase and protein-tyrosine phosphatase 1; Cardiolipin synthase

## Genes in the diagram
GPAM, AGPAT4, PTPMT1, CRLS1

## Metabolites
CDP-DG(i-15:0/i-15:0); Coenzyme A; Cytidine monophosphate; Cytidine triphosphate; Dihydroxyacetone phosphate; Glycerol 3-phosphate; Hydrogen Ion; Isopentadecanoyl-CoA; LysoPA(i-15:0/0:0); NAD; NADH; PA(i-15:0/i-15:0); PG(16:0/16:0); Phosphate; Pyrophosphate; Water

## Description
Cardiolipin (CL) is an important component of the inner mitochondrial membrane where it constitutes about 20% of the total lipid composition. It is essential for the optimal function of numerous enzymes that are involved in mitochondrial energy metabolism (Wikipedia). Cardiolipin biosynthesis occurs mainly in the mitochondria, but there also exists an alternative synthesis route for CDP-diacylglycerol that takes place in the endoplasmic reticulum. This second route may supplement this pathway. All membrane-localized enzymes are coloured dark green in the image. First, dihydroxyacetone phosphate (or glycerone phosphate) from glycolysis is used by the cytosolic enzyme glycerol-3-phosphate dehydrogenase [NAD(+)] to synthesize sn-glycerol 3-phosphate. Second, the mitochondrial outer membrane enzyme glycerol-3-phosphate acyltransferase esterifies an acyl-group to the sn-1 position of sn-glycerol 3-phosphate to form 1-acyl-sn-glycerol 3-phosphate (lysophosphatidic acid or LPA). Third, the enzyme 1-acyl-sn-glycerol-3-phosphate acyltransferase converts LPA into phosphatidic acid (PA or 1,2-diacyl-sn-glycerol 3-phosphate) by esterifying an acyl-group to the sn-2 position of the glycerol backbone. PA is then transferred to the inner mitochondrial membrane to continue cardiolipin synthesis. Fourth, magnesium-dependent phosphatidate cytidylyltransferase catalyzes the conversion of PA into CDP-diacylglycerol. Fifth, CDP-diacylglycerol--glycerol-3-phosphate 3-phosphatidyltransferase synthesizes phosphatidylglycerophosphate (PGP). Sixth, phosphatidylglycerophosphatase and protein-tyrosine phosphatase dephosphorylates PGP to form phosphatidylglycerol (PG). Last, cardiolipin synthase catalyzes the synthesis of cardiolipin by transferring a phosphatidyl group from a second CDP-diacylglycerol to PG. It requires a divalent metal cation cofactor.